# Cardiolipin Biosynthesis CL(14:0/22:5(7Z,10Z,13Z,16Z,19Z)/20:4(5Z,8Z,11Z,14Z)/18:0) (SMP0661783)

Organism: Rattus norvegicus
Category: Metabolite Pathway / Metabolic
Propagated by homology from SMP0221

## Summary
Cardiolipin (CL) is an important component of the inner mitochondrial membrane where it constitutes about 20% of the total lipid composition. It is essential for the optimal function of numerous enzymes that are involved in mitochondrial energy metabolism (Wikipedia). Cardiolipin biosynthesis occurs mainly in the mitochondria, but there also exists an alternative synthesis route for CDP-diacylglycerol that takes place in the endoplasmic reticulum. This second route may supplement this pathway. All membrane-localized enzymes are coloured dark green in the image. First, dihydroxyacetone phosphate (or glycerone phosphate) from glycolysis is used by the cytosolic enzyme glycerol-3-phosphate dehydrogenase [NAD(+)] to synthesize sn-glycerol 3-phosphate. Second, the mitochondrial outer membrane enzyme glycerol-3-phosphate acyltransferase esterifies an acyl-group to the sn-1 position of sn-glycerol 3-phosphate to form 1-acyl-sn-glycerol 3-phosphate (lysophosphatidic acid or LPA). Third, the enzyme 1-acyl-sn-glycerol-3-phosphate acyltransferase converts LPA into phosphatidic acid (PA or 1,2-diacyl-sn-glycerol 3-phosphate) by esterifying an acyl-group to the sn-2 position of the glycerol backbone. PA is then transferred to the inner mitochondrial membrane to continue cardiolipin synthesis. Fourth, magnesium-dependent phosphatidate cytidylyltransferase catalyzes the conversion of PA into CDP-diacylglycerol. Fifth, CDP-diacylglycerol--glycerol-3-phosphate 3-phosphatidyltransferase synthesizes phosphatidylglycerophosphate (PGP). Sixth, phosphatidylglycerophosphatase and protein-tyrosine phosphatase dephosphorylates PGP to form phosphatidylglycerol (PG). Last, cardiolipin synthase catalyzes the synthesis of cardiolipin by transferring a phosphatidyl group from a second CDP-diacylglycerol to PG. It requires a divalent metal cation cofactor.

## References
PMID 15057822, PMID 22673903, PMID 15489334, PMID 15632090